One subsystem of LR_RA_Cellulose (itsamit/BovineGut), a genome-scale metabolic model of an organism or community that the file does not name: 16 reactions and 17 genes.
The model file names no subsystems; reactions are grouped by the subsystem or pathway that their identifiers have in BiGG, VMH, KEGG or MetaCyc, so a group may be only a fragment of its pathway.

1. ethanolamine ammonia lyase acetaldehyde forming, EC 4.3.1.7
   Aminoethanol → Acetaldehyde + NH3  (c0ra)
   Genes: fig|6666666.1104744.peg.3177

2. sn-Glycerol-3-phosphate:NADP+ 2-oxidoreductase, EC 1.1.1.94
   NADP + Glycerol-3-phosphate ⇌ NADPH + H+ + Glycerone-phosphate  (c0ra)
   Genes: fig|6666666.1104744.peg.2302 or fig|6666666.1104744.peg.2302

3. sn-Glycerol-3-phosphate:NAD+ 2-oxidoreductase, EC 1.1.1.8, 1.1.1.94
   NAD + Glycerol-3-phosphate ⇌ NADH + H+ + Glycerone-phosphate  (c0ra)
   Genes: fig|6666666.1104744.peg.2302 or fig|6666666.1104744.peg.2302

4. Acyl-CoA:glycerone-phosphate O-acyltransferase, EC 2.3.1.42
   Acyl-CoA + Glycerone-phosphate ⇌ Acylglycerone phosphate + CoA  (c0ra)
   Genes: fig|6666666.1104744.peg.2621 or fig|6666666.1104744.peg.2208

5. sn-Glycerol-3-phosphate:(acceptor) 2-oxidoreductase, EC 1.1.5.3, 1.1.99.5
   FAD + H+ + Glycerol-3-phosphate ⇌ FADH2 + Glycerone-phosphate  (c0ra)
   Genes: fig|6666666.1104744.peg.4062

6. CTP:ethanolamine-phosphate cytidylyltransferase, EC 2.7.7.14
   Phosphoethanolamine + CTP ⇌ PPi + CDPethanolamine  (c0ra)
   Genes: fig|6666666.1104744.peg.3345

7. CTP:sn-glycerol-3-phosphate cytidylyltransferase, EC 2.7.7.39
   CTP + Glycerol-3-phosphate ⇌ CDPglycerol + PPi  (c0ra)
   Genes: fig|6666666.1104744.peg.3902 or fig|6666666.1104744.peg.895

8. sn-Glycero-3-phosphocholine glycerophosphohydrolase, EC 3.1.4.2, 3.1.4.46
   Glycerophosphocholine + H2O → Choline + H+ + Glycerol-3-phosphate  (c0lr)
   Genes: fig|6666666.1104740.peg.267 or fig|6666666.1104740.peg.424

9. sn-Glycerol-3-phosphate:NADP+ 2-oxidoreductase, EC 1.1.1.94
   NADP + Glycerol-3-phosphate ⇌ NADPH + H+ + Glycerone-phosphate  (c0lr)
   Genes: fig|6666666.1104740.peg.1971 or fig|6666666.1104740.peg.1971

10. sn-Glycerol-3-phosphate:NAD+ 2-oxidoreductase, EC 1.1.1.8, 1.1.1.94
   NAD + Glycerol-3-phosphate ⇌ NADH + H+ + Glycerone-phosphate  (c0lr)
   Genes: fig|6666666.1104740.peg.1971 or fig|6666666.1104740.peg.1971

11. Acyl-CoA:glycerone-phosphate O-acyltransferase, EC 2.3.1.42
   Acyl-CoA + Glycerone-phosphate ⇌ Acylglycerone phosphate + CoA  (c0lr)
   Genes: fig|6666666.1104740.peg.727 or fig|6666666.1104740.peg.564

12. CTP:sn-glycerol-3-phosphate cytidylyltransferase, EC 2.7.7.39
   CTP + Glycerol-3-phosphate ⇌ CDPglycerol + PPi  (c0lr)
   Genes: fig|6666666.1104740.peg.684

13. ATP:choline phosphotransferase, EC 2.7.1.32
   ATP + Choline ⇌ Phosphocholine + ADP + H+  (c0lr)
   Genes: fig|6666666.1104740.peg.1287

14. CTP:ethanolamine-phosphate cytidylyltransferase, EC 2.7.7.14
   Phosphoethanolamine + CTP ⇌ PPi + CDPethanolamine  (c0lr)
   Genes: fig|6666666.1104740.peg.1073

15. sn-Glycero-3-phosphoethanolamine glycerophosphohydrolase, EC 3.1.4.2, 3.1.4.46
   H2O + Glycerophosphoethanolamine → H+ + Glycerol-3-phosphate + Aminoethanol  (c0lr)
   Genes: fig|6666666.1104740.peg.267 or fig|6666666.1104740.peg.424

16. ethanolamine ammonia lyase acetaldehyde forming, EC 4.3.1.7
   Aminoethanol → Acetaldehyde + NH3  (c0lr)
   Genes: fig|6666666.1104740.peg.1835

Genes: fig|6666666.1104744.peg.3177, fig|6666666.1104744.peg.2302, fig|6666666.1104744.peg.3345, fig|6666666.1104744.peg.2621, fig|6666666.1104744.peg.2208, fig|6666666.1104744.peg.4062, fig|6666666.1104744.peg.3902, fig|6666666.1104744.peg.895, fig|6666666.1104740.peg.1835, fig|6666666.1104740.peg.1971, fig|6666666.1104740.peg.267, fig|6666666.1104740.peg.424, fig|6666666.1104740.peg.1073, fig|6666666.1104740.peg.1287, fig|6666666.1104740.peg.727, fig|6666666.1104740.peg.564, fig|6666666.1104740.peg.684

Subsystem: Glycerophospholipid metabolism